One subsystem of Core_model_1_0_0_alpha (Subasree514/Flux_Simulations), a genome-scale metabolic model of an organism or community that the file does not name: 7 reactions.

reaction | equation | compartment | EC | gene rule | PMID
DAHPSYN-RXN:2-dehydro-3-deoxyphosphoheptonate aldolase | PHOSPHO-ENOL-PYRUVATE + H2O + ERYTHROSE-4P → 3-DEOXY-D-ARABINO-HEPTULOSONATE-7-P + Pi | plastid | 2.5.1.54 | - | -
3-DEHYDROQUINATE-SYNTHASE-RXN:NIL | 3-DEOXY-D-ARABINO-HEPTULOSONATE-7-P → 5-Dehydroquinate + Pi | plastid | 4.2.3.4 | - | -
3-DEHYDROQUINATE-DEHYDRATASE-RXN:NIL | 5-Dehydroquinate → 3-DEHYDRO-SHIKIMATE + H+ + H2O | plastid | 4.2.1.10 | - | -
SHIKIMATE-5-DEHYDROGENASE-RXN:Shikimate 5-dehydrogenase | 2 H+ + NADPH + 3-DEHYDRO-SHIKIMATE → NADP + Shikimate | plastid | 1.1.1.25 | - | -
SHIKIMATE-KINASE-RXN:shikimate-kinase | ATP + Shikimate → SHIKIMATE-5P + ADP + H+ | plastid | 2.7.1.71 | - | -
2.5.1.19-RXN:NIL | PHOSPHO-ENOL-PYRUVATE + SHIKIMATE-5P → Pi + 3-ENOLPYRUVYL-SHIKIMATE-5P | plastid | 2.5.1.19 | - | -
CHORISMATE-SYNTHASE-RXN:Chorismate synthase | 3-ENOLPYRUVYL-SHIKIMATE-5P → Pi + Chorismate | plastid | 4.2.3.5 | - | -

Subsystem: chorismatebiosynthesis